PlantCoreMetabolism v2.0.0 (cropsinsilico/tissue-specific-FBA-models): aerobicrespiration--electrondonorII
Organism: an organism or community that the file does not name
8 reactions.

- 5 H+ [mitochondrion] + UBIQUINONE [mitochondrion innermembrane interacting with cristal space] + NADH [mitochondrion] → NAD [mitochondrion] + 4 H+ [mitochondrial intermembrane space] + UBIQUINOL [mitochondrion innermembrane interacting with cristal space]. NADH-DEHYDROG-A-RXN:NADH dehydrogenase (ubiquinone) (EC 1.6.5.3), no gene assigned.
- UBIQUINONE [mitochondrion innermembrane interacting with inter membrane space] + NADH [mitochondrion] + 5 H+ [mitochondrion] → 4 H+ [cytoplasm] + NAD [mitochondrion] + UBIQUINOL [mitochondrion innermembrane interacting with inter membrane space]. NADH-DEHYDROG-A-RXN:NADH dehydrogenase (ubiquinone) (EC 1.6.5.3), no gene assigned.
- Succinate [mitochondrion] + UBIQUINONE [mitochondrion innermembrane interacting with cristal space] → UBIQUINOL [mitochondrion innermembrane interacting with cristal space] + Fumarate [mitochondrion]. SUCCINATE-DEHYDROGENASE-UBIQUINONE-RXN:Succinate dehydrogenase (ubiquinone) (EC 1.3.5.1), no gene assigned.
- UBIQUINONE [mitochondrion innermembrane interacting with inter membrane space] + Succinate [mitochondrion] → Fumarate [mitochondrion] + UBIQUINOL [mitochondrion innermembrane interacting with inter membrane space]. SUCCINATE-DEHYDROGENASE-UBIQUINONE-RXN:Succinate dehydrogenase (ubiquinone) (EC 1.3.5.1), no gene assigned.
- 4 Cytochromes C Reduced [mitochondrion innermembrane interacting with inter membrane space] + 8 H+ [mitochondrion] + OXYGEN-MOLECULE [mitochondrion] → 2 H2O [mitochondrion] + 4 H+ [cytoplasm] + 4 Cytochromes C Oxidized [mitochondrion innermembrane interacting with inter membrane space]. CYTOCHROME-C-OXIDASE-RXN:Cytochrome-c oxidase (EC 1.9.3.1), no gene assigned.
- 2 H+ [mitochondrion] + UBIQUINOL [mitochondrion innermembrane interacting with inter membrane space] + 2 Cytochromes C Oxidized [mitochondrion innermembrane interacting with inter membrane space] → 2 Cytochromes C Reduced [mitochondrion innermembrane interacting with inter membrane space] + UBIQUINONE [mitochondrion innermembrane interacting with inter membrane space] + 4 H+ [cytoplasm]. 1.10.2.2-RXN:Ubiquinol--cytochrome c reductase, no gene assigned.
- 8 H+ [mitochondrion] + 4 Cytochromes C Reduced [mitochondrion innermembrane interacting with cristal space] + OXYGEN-MOLECULE [mitochondrion] → 2 H2O [mitochondrion] + 4 Cytochromes C Oxidized [mitochondrion innermembrane interacting with cristal space] + 4 H+ [mitochondrial intermembrane space]. CYTOCHROME-C-OXIDASE-RXN:Cytochrome-c oxidase (EC 1.9.3.1), no gene assigned.
- 2 H+ [mitochondrion] + 2 Cytochromes C Oxidized [mitochondrion innermembrane interacting with cristal space] + UBIQUINOL [mitochondrion innermembrane interacting with cristal space] → 2 Cytochromes C Reduced [mitochondrion innermembrane interacting with cristal space] + UBIQUINONE [mitochondrion innermembrane interacting with cristal space] + 4 H+ [mitochondrial intermembrane space]. 1.10.2.2-RXN:Ubiquinol--cytochrome c reductase, no gene assigned.